A KEGG organism pathway
Organism: Methanobacterium sp. BRmetb2 (Prokaryotes > Archaea > Methanobacteriota > Methanobacterium)
Derived from the reference map by orthology, which does not show that the pathway is active here.

[Reactions]
* L-Cysteate => Taurine. L-Cysteate <=> Taurine + CO2 (R01682, EC 4.1.1.15). Catalysed by glutamate decarboxylase: CIT01_03255, CIT01_05680.
* L-Alanine <=> Pyruvate. L-Alanine + NAD+ + H2O <=> Pyruvate + Ammonia + NADH + H+ (R00396, EC 1.4.1.1). Catalysed by alanine dehydrogenase: CIT01_05800.
* 3-Sulfino-L-alanine => Hypotaurine. 3-Sulfino-L-alanine <=> Hypotaurine + CO2 (R02466, EC 4.1.1.15). Catalysed by glutamate decarboxylase: CIT01_03255, CIT01_05680.

[Compounds on the reference map, across all species]
Pyruvate; Acetyl-CoA; L-Glutamate; 2-Oxoglutarate; Acetate; L-Alanine; Acetaldehyde; Sulfite; L-Cysteine; Acetyl phosphate; Taurine; L-Cysteate; Hypotaurine; Sulfoacetaldehyde; 3-Sulfino-L-alanine; Cysteamine; Taurocyamine; N-Phosphotaurocyamine; Taurocholate; 2-Hydroxyethanesulfonate; 5-L-Glutamyl-taurine; Aminoacetaldehyde; Sulfoacetate; Sulfoacetyl-CoA

This pathway is Taurine and hypotaurine metabolism - Methanobacterium sp. BRmetb2.
KEGG pathway mett00430
Class: Metabolism > Metabolism of other amino acids

[Related pathways]
* Cysteine and methionine metabolism; Pyruvate metabolism; Sulfur metabolism
